Lactobacillus helveticus strain UC1156 (Tjmoutinho/Lactobacillus): genome-scale metabolic model of Lactobacillus helveticus
File 1587.86.xml in the GitHub repository Tjmoutinho/Lactobacillus.

The model has 955 reactions, 1043 metabolites and 447 genes. Metabolites by compartment: cytosol 952, extracellular 91.
The model file names no subsystems; reactions are grouped by the subsystem or pathway that their identifiers have in BiGG, VMH, KEGG or MetaCyc, so a group may be only a fragment of its pathway.

Subsystems (reactions, genes):
- Reactions with no subsystem: 271, 200
- Transport: 92, 51
- Exchange and demand reactions: 92, 0
- Purine metabolism: 52, 48
- Pyrimidine metabolism: 37, 36
- Porphyrin and chlorophyll metabolism: 24, 1
- Fatty acid biosynthesis: 18, 4
- Glycolysis / Gluconeogenesis: 16, 27
- Glycine, serine and threonine metabolism: 14, 13
- Pentose phosphate pathway: 14, 14
- Galactose metabolism: 13, 12
- Folate biosynthesis: 12, 6
- One carbon pool by folate: 11, 9
- Amino sugar and nucleotide sugar metabolism: 11, 9
- Cysteine and methionine metabolism: 10, 13
- Pantothenate and CoA biosynthesis: 10, 6
- Nicotinate and nicotinamide metabolism: 10, 9
- Glycerophospholipid metabolism: 9, 8
- Terpenoid backbone biosynthesis: 9, 8
- Arginine and proline metabolism: 8, 9
- Pyruvate metabolism: 8, 11
- Peptidoglycan biosynthesis: 7, 5
- Starch and sucrose metabolism: 7, 5
- Alanine, aspartate and glutamate metabolism: 7, 8
- Naphthalene degradation: 7, 3
- Ubiquinone and other terpenoid-quinone biosynthesis: 7, 2
- Propanoate metabolism: 6, 9
- Lysine biosynthesis: 6, 5
- Vitamin B6 metabolism: 6, 3
- Fatty acid elongation: 6, 1
- Fructose and mannose metabolism: 6, 6
- Anthocyanin biosynthesis: 6, 1
- Pentose and glucuronate interconversions: 6, 8
- Histidine metabolism: 6, 7
- Thiamine metabolism: 6, 8
- Tryptophan metabolism: 5, 2
- Sphingolipid metabolism: 4, 3
- Primary bile acid biosynthesis: 4, 1
- Atrazine degradation: 4, 3
- Retinol metabolism: 4, 3
- Glyoxylate and dicarboxylate metabolism: 4, 5
- Valine, leucine and isoleucine degradation: 4, 2
- Geraniol degradation: 3, 1
- Chloroalkane and chloroalkene degradation: 3, 3
- Drug metabolism - cytochrome P450: 3, 2
- Glutathione metabolism: 3, 3
- Tyrosine metabolism: 3, 3
- D-Glutamine and D-glutamate metabolism: 3, 2
- Limonene and pinene degradation: 2, 1
- Methane metabolism: 2, 4
- Taurine and hypotaurine metabolism: 2, 4
- Phenylalanine metabolism: 2, 3
- Fatty Acid Degradation: 2, 3
- Steroid biosynthesis: 2, 1
- Riboflavin metabolism: 2, 1
- Carbon fixation in photosynthetic organisms: 2, 2
- Ether lipid metabolism: 2, 1
- superpathway of chorismate metabolism: 2, 1
- Polycyclic aromatic hydrocarbon degradation: 2, 1
- Streptomycin biosynthesis: 2, 3
- D-Alanine metabolism: 2, 3
- Carotenoid biosynthesis: 2, 2
- Glycerolipid metabolism: 2, 5
- Glycosphingolipid biosynthesis - ganglio series: 2, 2
- Benzoate degradation: 2, 2
- Zeatin biosynthesis: 2, 1
- Drug metabolism - other enzymes: 2, 3
- S-adenosyl-L-methionine cycle I: 1, 1
- (aminomethyl)phosphonate degradation: 1, 1
- beta-Alanine metabolism: 1, 1
- Phosphonate and phosphinate metabolism: 1, 1
- pyruvate fermentation to opines: 1, 1
- L-proline biosynthesis II (from arginine): 1, 2
- poly(ribitol phosphate) wall teichoic acid biosynthesis I (B. subtilis): 1, 1
- fructan biosynthesis: 1, 2
- glycerol degradation I: 1, 1
- citrate lyase activation: 1, 1
- Clavulanic acid biosynthesis: 1, 1
- Synthesis and degradation of ketone bodies: 1, 1
- Phenylalanine, tyrosine and tryptophan biosynthesis: 1, 1
- succinoglycan biosynthesis: 1, 1
- Lysine degradation: 1, 0
- Flavone and flavonol biosynthesis: 1, 1
- Butanoate metabolism: 1, 1
- rubber biosynthesis: 1, 1
- Nitrogen metabolism: 1, 1
- sophoraflavanone G biosynthesis: 1, 1
- heterolactic fermentation: 1, 1
- ATP biosynthesis: 1, 5
- Citrate cycle (TCA cycle): 1, 1
- Lipopolysaccharide biosynthesis: 1, 1
- superpathway of methylglyoxal degradation: 1, 1
- lactose degradation II: 1, 1
- Cyanoamino acid metabolism: 1, 1
- Metabolism of xenobiotics by cytochrome P450: 1, 2
- Ascorbate and aldarate metabolism: 1, 1
- L-methionine salvage from L-homocysteine: 1, 2
- vicianin bioactivation: 1, 1
- L-lysine biosynthesis V: 1, 1
- C5-Branched dibasic acid metabolism: 1, 1
- sedoheptulose bisphosphate bypass: 1, 3
- pentose phosphate pathway (oxidative branch) I: 1, 1
- 2'-deoxymugineic acid phytosiderophore biosynthesis: 1, 2
- superpathway of pentose and pentitol degradation: 1, 2
- L-leucine degradation I: 1, 0
- L-isoleucine degradation I: 1, 0
- enterobacterial common antigen biosynthesis: 1, 0

Biomass reaction GramPositiveBiomass auto biomass: 41.2914 ATP + 0.00793966 NAD + 0.00793966 NADP + 0.00793966 CoA + 0.00793966 FAD + 0.00793966 Pyridoxal phosphate + 0.00793966 S-Adenosyl-L-methionine + 0.261005 L-Glutamate + 0.00793966 Heme + 0.00793966 Mn2+ + 0.409331 Glycine + 0.00793966 Zn2+ + 0.267561 L-Alanine + 0.0424026 GTP + 0.323695 L-Lysine + 0.148326 L-Aspartate + 0.00793966 GSH + 0.00793966 Sulfate + 0.193398 L-Arginine + 0.0261242 CTP + 0.261005 L-Glutamine + 0.216753 L-Serine + 0.00793966 TPP + 0.00793966 Cu2+ + 0.113498 L-Methionine + 0.0282247 UTP + 0.00793966 Ca2+ + 0.0544956 L-Tryptophan + 0.176189 L-Phenylalanine + 41.257 H+ + 0.11104 L-Tyrosine + 0.056954 L-Cysteine + 0.00793966 Tetrahydrofolate + 0.00793966 Cl- + 0.34746 L-Leucine + 0.0170078 dATP + 0.00793966 Putrescine + 0.0819482 L-Histidine + 0.161028 L-Proline + 0.148326 L-Asparagine + 0.00793966 Co2+ + 0.307716 L-Valine + 0.186842 L-Threonine + 0.00793966 Calomide + 0.00793966 10-Formyltetrahydrofolate + 0.00793966 K+ + 0.00793966 Riboflavin + 0.00986926 dGTP + 0.00793966 Mg + 0.00793966 Spermidine + 0.270429 L-Isoleucine + 0.00793966 5-Methyltetrahydrofolate + 0.00986926 dCTP + 0.0170078 TTP + 0.00793966 Siroheme + 0.00180606 Bactoprenyl diphosphate + 0.00793966 Fe2+ + 0.00793966 fe3 + 0.00180606 tcam + 0.00793966 ACP + 0.00793966 2-Demethylmenaquinone 8 + 0.00793966 Menaquinone 8 + 0.00858713 phosphatidylethanolamine dioctadecanoyl + 0.00858713 Phosphatidylglycerol dioctadecanoyl + 0.00793966 Ubiquinone-8 + 0.00180606 Peptidoglycan polymer (n subunits) + 0.00180606 glycerol teichoic acid (n=45), linked, unsubstituted + 0.00180606 glycerol teichoic acid (n=45), linked, D-ala substituted + 0.00180606 glycerol teichoic acid (n=45), linked, glucose substituted + 0.00858713 Diisoheptadecanoylphosphatidylethanolamine + 0.00858713 Dianteisoheptadecanoylphosphatidylethanolamine + 0.00858713 Diisoheptadecanoylphosphatidylglycerol + 0.00858713 Dianteisoheptadecanoylphosphatidylglycerol + 0.00180606 Stearoyllipoteichoic acid (n=24), linked, unsubstituted + 0.00180606 Isoheptadecanoyllipoteichoic acid (n=24), linked, unsubstituted + 0.00180606 Anteisoheptadecanoyllipoteichoic acid (n=24), linked, unsubstituted + 0.00180606 Stearoyllipoteichoic acid (n=24), linked, glucose substituted + 0.00180606 Isoheptadecanoyllipoteichoic acid (n=24), linked, glucose substituted + 0.00180606 Anteisoheptadecanoyllipoteichoic acid (n=24), linked, glucose substituted + 0.00180606 Stearoyllipoteichoic acid (n=24), linked, N-acetyl-D-glucosamine + 0.00180606 Isoheptadecanoyllipoteichoic acid (n=24), linked, N-acetyl-D-glucosamine + 0.00180606 Anteisoheptadecanoyllipoteichoic acid (n=24), linked, N-acetyl-D-glucosamine + 0.00180606 Stearoyllipoteichoic acid (n=24), linked, D-alanine substituted + 0.00180606 Isoheptadecanoyllipoteichoic acid (n=24), linked, D-alanine substituted + 0.00180606 Anteisoheptadecanoyllipoteichoic acid (n=24), linked, D-alanine substituted + 0.00858713 Stearoylcardiolipin (B. subtilis) + 0.00858713 Isoheptadecanoylcardiolipin (B. subtilis) + 0.00858713 Anteisoheptadecanoylcardiolipin (B. subtilis) + Protein biosynthesis + DNA replication + RNA transcription => 45.354 H2O + 41.257 ADP + 41.2491 Phosphate + 0.1849 PPi + 0.00793966 Dimethylbenzimidazole + 0.00793966 Cobinamide + Biomass + 0.00793966 apo-ACP + 0.00722423 Peptidoglycan polymer (n-1 subunits)